One subsystem of KBase model GCF_000092265.1, a genome-scale metabolic model of Moraxella catarrhalis BBH18: 3 reactions and 4 genes.
The model file names no subsystems; reactions are grouped by the subsystem or pathway that their identifiers have in BiGG, VMH, KEGG or MetaCyc, so a group may be only a fragment of its pathway.

- NAD + 4 H+ + (3S)-3-Hydroxyadipyl-CoA <=> NADH + 3-Oxoadipyl-CoA in the cytosol. (S)-3-hydroxyacyl-CoA:NAD+ oxidoreductase (EC 1.1.1.157, 1.1.1.35), encoded by MCR_RS00410. KEGG R06941.
- 2-Oxoglutarate + L-Phenylalanine <=> L-Glutamate + Phenylpyruvate in the cytosol. L-Phenylalanine:2-oxoglutarate aminotransferase (EC 2.6.1.1, 2.6.1.5, 2.6.1.57), encoded by MCR_RS07890 or MCR_RS08215. KEGG R00694.
- O2 + Phenylpyruvate => CO2 + 2-Hydroxyphenylacetate in the cytosol. Phenylpyruvate:oxygen oxidoreductase (hydroxylating,decarboxylating) (EC 1.13.11.27), encoded by MCR_RS04605. KEGG R01372.

Subsystem: Phenylalanine metabolism